KBase model GCF_000174395.2: Valine, leucine and isoleucine degradation
Organism: Enterococcus faecium DO
8 reactions and 1 gene.
The model file names no subsystems; reactions are grouped by the subsystem or pathway that their identifiers have in BiGG, VMH, KEGG or MetaCyc, so a group may be only a fragment of its pathway.

- 2-Oxoglutarate + L-Isoleucine <=> L-Glutamate + 3MOP in the cytosol. L-Isoleucine:2-oxoglutarate aminotransferase (EC 2.6.1.42), encoded by HMPREF0351_11294.
- 2-Oxoglutarate + L-Valine <=> L-Glutamate + 3-Methyl-2-oxobutanoate in the cytosol. L-Valine:2-oxoglutarate aminotransferase (EC 2.6.1.42, 2.6.1.6), encoded by HMPREF0351_11294.
- 2-Oxoglutarate + L-Leucine <=> L-Glutamate + 4MOP in the cytosol. L-Leucine:2-oxoglutarate aminotransferase (EC 2.6.1.42, 2.6.1.6, 2.6.1.67), encoded by HMPREF0351_11294.
- HMG-CoA => H2O + 3-Methylglutaconyl-CoA in the cytosol. (S)-3-Hydroxy-3-methylglutaryl-CoA hydro-lyase (trans-3-methylglutaconyl-CoA-forming) (EC 4.2.1.18), no gene assigned.
- ADP + Phosphate + H+ + 3-Methylglutaconyl-CoA => ATP + H2CO3 + Dimethylacryloyl-CoA in the cytosol. 3-Methylcrotonoyl-CoA:carbon-dioxide ligase (ADP-forming) (EC 6.4.1.4), no gene assigned.
- Acetyl-CoA + Propionyl-CoA => CoA + 2-Methylacetoacetyl-CoA in the cytosol. acetyl-CoA:propanoyl-CoA 2-C-acetyltransferase (EC 2.3.1.16, 2.3.1.9), no gene assigned.
- NADH + H+ + 2-Methylacetoacetyl-CoA => NAD + 2-methyl-3-hydroxy-butyryl-CoA in the cytosol. (2S,3S)-3-hydroxy-2-methylbutanoyl-CoA:NAD+ oxidoreductase (EC 1.1.1.178, 1.1.1.35), no gene assigned.
- 2-methyl-3-hydroxy-butyryl-CoA => H2O + Tiglyl-CoA in the cytosol. (2S,3S)-3-Hydroxy-2-methylbutanoyl-CoA hydro-liase (EC 4.2.1.17), no gene assigned.